One carbon pool by folate in Nostoc sp. (strain ATCC 29411 / PCC 7524)
Subsystem of Path2Models BMID000000142643, a genome-scale metabolic model of Nostoc sp. (strain ATCC 29411 / PCC 7524). It holds 19 reactions and 12 genes.
The model assigns no subsystems; reactions are grouped by the KEGG pathway of their KEGG reaction, so a group may be only a fragment of its pathway. Arrows are two-way because the pipeline did not curate directions.

1. 5,10-Methylenetetrahydrofolate:dUMP C-methyltransferase, EC 2.1.1.45
   (6R)-5,10-methylenetetrahydrofolate + dUMP ⇌ dTMP + dihydrofolate(2-)  (intracellular)
   Genes: Nos7524_0476
   KEGG R02101

2. 5,10-Methylenetetrahydrofolate:glycine hydroxymethyltransferase, EC 2.1.2.1
   (6R)-5,10-methylenetetrahydrofolate + H2O + glycine ⇌ L-serine + (6S)-5,6,7,8-tetrahydrofolate  (intracellular)
   Genes: Nos7524_0199 or Nos7524_0942
   KEGG R00945

3. 10-Formyltetrahydrofolate:5'-phosphoribosylglycinamide formyltransferase, EC 2.1.2.2
   H(+) + N(2)-formyl-N(1)-(5-phospho-D-ribosyl)glycinamide(2-) + (6S)-5,6,7,8-tetrahydrofolate ⇌ 10-formyltetrahydrofolate(2-) + N(1)-(5-phospho-D-ribosyl)glycinamide(1-)  (intracellular)
   Genes: Nos7524_4849 or Nos7524_5494 or Nos7524_3432
   KEGG R04325

4. 10-Formyltetrahydrofolate:5'-phosphoribosyl-5-amino-4-imidazolecarboxamide formyltransferase, EC 2.1.2.3
   10-formyltetrahydrofolate(2-) + 5-amino-1-(5-phospho-D-ribosyl)imidazole-4-carboxamide(2-) ⇌ 5-formamido-1-(5-phospho-D-ribosyl)imidazole-4-carboxamide(2-) + (6S)-5,6,7,8-tetrahydrofolate  (intracellular)
   Genes: Nos7524_3432 or Nos7524_4849 or Nos7524_5494
   KEGG R04560

5. S-aminomethyldihydrolipoylprotein:(6S)-tetrahydrofolate aminomethyltransferase (ammonia-forming), EC 2.1.2.10
   NH4(+) + dihydrolipoylprotein + (6R)-5,10-methylenetetrahydrofolate ⇌ (6S)-5,6,7,8-tetrahydrofolate + S(8)-aminomethyldihydrolipoylprotein  (intracellular)
   Genes: Nos7524_0942 or Nos7524_0199
   KEGG R04125

6. 5-Methyltetrahydrofolate:L-homocysteine S-methyltransferase, EC 2.1.1.13, 2.1.1.14
   L-methionine zwitterion + (6S)-5,6,7,8-tetrahydrofolate ⇌ homocysteine zwitterion + 5-methyltetrahydrofolate(2-)  (intracellular)
   Genes: Nos7524_5550
   KEGG R00946

7. 5-methyltetrahydrofolate:NADP+ oxidoreductase, EC 1.5.1.20, 1.7.99.5
   H(+) + (6R)-5,10-methylenetetrahydrofolate + NADPH ⇌ 5-methyltetrahydrofolate(2-) + NADP(+)  (intracellular)
   Genes: Nos7524_5053
   KEGG R01224

8. 5-methyltetrahydrofolate:NAD+ oxidoreductase, EC 1.5.1.20
   H(+) + NADH(2-) + (6R)-5,10-methylenetetrahydrofolate ⇌ 5-methyltetrahydrofolate(2-) + NAD(+)  (intracellular)
   Genes: Nos7524_5053
   KEGG R07168

9. 5-methyltetrahydrofolate:ferredoxin oxidoreductase, EC 1.5.7.1
   2 H(+) + 2 reduced ferredoxin + (6R)-5,10-methylenetetrahydrofolate ⇌ 2 oxidized ferredoxin + 5-methyltetrahydrofolate(2-)  (intracellular)
   Genes: Nos7524_5053
   KEGG R01217

10. 5,10-methylenetetrahydrofolate:NAD+ oxidoreductase, EC 1.5.1.15, 1.5.1.5
   (6R)-5,10-methylenetetrahydrofolate + NAD(+) ⇌ NADH(2-) + (6R)-5,10-methenyltetrahydrofolate  (intracellular)
   Genes: Nos7524_3746
   KEGG R01218

11. R04326, EC 2.1.2.2
   H2O + N(1)-(5-phospho-D-ribosyl)glycinamide(1-) + (6R)-5,10-methenyltetrahydrofolate ⇌ 2 H(+) + N(2)-formyl-N(1)-(5-phospho-D-ribosyl)glycinamide(2-) + (6S)-5,6,7,8-tetrahydrofolate  (intracellular)
   Genes: Nos7524_4849 or Nos7524_5494
   KEGG R04326

12. 10-Formyltetrahydrofolate amidohydrolase, EC 3.5.1.10
   H2O + 10-formyltetrahydrofolate(2-) ⇌ H(+) + formate + (6S)-5,6,7,8-tetrahydrofolate  (intracellular)
   Genes: Nos7524_2249
   KEGG R00944

13. Formate:tetrahydrofolate ligase (ADP-forming), EC 3.5.4.9, 6.3.4.3
   ATP + formate + (6S)-5,6,7,8-tetrahydrofolate ⇌ 10-formyltetrahydrofolate(2-) + ADP + phosphate  (intracellular)
   Genes: Nos7524_3432 or Nos7524_4849 or Nos7524_5494
   KEGG R00943

14. 5,10-Methenyltetrahydrofolate 5-hydrolase (decyclizing), EC 3.5.4.9, 6.3.4.3
   H2O + (6R)-5,10-methenyltetrahydrofolate ⇌ H(+) + 10-formyltetrahydrofolate(2-)  (intracellular)
   Genes: Nos7524_3746
   KEGG R01655

15. 10-Formyltetrahydrofolate:L-methionyl-tRNA N-formyltransferase, EC 2.1.2.9
   (6S)-5,6,7,8-tetrahydrofolate + N-formylmethionyl-tRNA(fMet) ⇌ 10-formyltetrahydrofolate(2-) + Met-tRNA(Met)  (intracellular)
   Genes: Nos7524_0306
   KEGG R03940

16. 5,10-Methylenetetrahydrofolate:D-alanine 2-hydroxymethyltransferase, EC 2.1.2.7
   D-alanine zwitterion + (6R)-5,10-methylenetetrahydrofolate + H2O ⇌ 2-methylserine zwitterion + (6S)-5,6,7,8-tetrahydrofolate  (intracellular)
   Genes: Nos7524_0199 or Nos7524_0942
   KEGG R01225

17. 5,10-methylenetetrahydrofolate:NADP+ oxidoreductase, EC 1.5.1.5
   (6R)-5,10-methylenetetrahydrofolate + NADP(+) ⇌ (6R)-5,10-methenyltetrahydrofolate + NADPH  (intracellular)
   Genes: Nos7524_3746
   KEGG R01220

18. 5-Formyltetrahydrofolate cyclo-ligase (ADP-forming), EC 6.3.3.2
   H(+) + ATP + 5-Formyltetrahydrofolate ⇌ H(+) + (6R)-5,10-methenyltetrahydrofolate + ADP + phosphate  (intracellular)
   Genes: Nos7524_4900
   KEGG R02301

19. S-Aminomethyldihydrolipoylprotein:(6S)-tetrahydrofolate aminomethyltransferase (ammonia-forming), EC 2.1.2.10
   H2O + (6R)-5,10-methenyltetrahydrofolate ⇌ H(+) + 5-Formyltetrahydrofolate  (intracellular)
   Genes: Nos7524_0942
   KEGG R02300

Genes: Nos7524_4849, Nos7524_5494, Nos7524_3432, Nos7524_0476, Nos7524_0199, Nos7524_0942, Nos7524_5550, Nos7524_2249, Nos7524_5053, Nos7524_3746, Nos7524_4900, Nos7524_0306